AOryzifermentans (Anna-cell/mimeco): ubiquinol-10 biosynthesis (prokaryotic)
Organism: an organism or community that the file does not name
12 reactions and 2 genes.

1. rxn03391 (rxn03391_c0), EC 2.1.1.201
   S-Adenosyl-L-methionine + 2-Hexaprenyl-6-methoxy-1,4-benzoquinone → H+ + S-Adenosyl-homocysteine + 2-Hexaprenyl-3-methyl-6-methoxy-1,4-benzoquinone  (cytosol)
   Genes: WP_006115302.1
   KEGG R04983; MetaNetX MNXR109269

2. S-adenosyl-L-methionine:3-(all-trans-octaprenyl)benzene-1,2-diol 2-O-methyltransferase (rxn03395_c0), EC 2.1.1.222
   S-Adenosyl-L-methionine + 2-Octaprenyl-6-hydroxyphenol ⇌ H+ + S-Adenosyl-homocysteine + 2-Octaprenyl-6-methoxyphenol  (cytosol)
   Genes: WP_006115201.1
   KEGG R04988; MetaNetX MNXR102170

3. S-adenosyl-L-methionine:2-nonaprenyl-3-methyl-5-hydroxy-6-methoxy-1,4-benzoquinone 3-O-methyltransferase (rxn05003_c0), EC 2.1.1.64
   S-Adenosyl-L-methionine + 3-Demethylubiquinone-9 ⇌ S-Adenosyl-homocysteine + Ubiquinone-9  (cytosol)
   Genes: WP_006115201.1
   KEGG R07235; MetaNetX MNXR110921

4. 5-demethylubiquinone-8 methyltransferase (rxn08353_c0), EC 2.1.1.64
   S-Adenosyl-L-methionine + 2-Octaprenyl-3-methyl-5-hydroxy-6-methoxy-1,4-benzoquinol ⇌ H+ + S-Adenosyl-homocysteine + Ubiquinol-8  (cytosol)
   Genes: WP_006115201.1
   MetaNetX MNXR97527

5. 3-demethylubiquinone-9 3-o-methyltransferase (rxn11946_c0), EC 2.1.1.64
   S-Adenosyl-L-methionine + 2-Octaprenyl-3-methyl-5-hydroxy-6-methoxy-1,4-benzoquinone ⇌ H+ + S-Adenosyl-homocysteine + Ubiquinone-8  (cytosol)
   Genes: WP_006115201.1
   KEGG R05614; MetaNetX MNXR109714

6. S-adenosyl-L-methionine:3-polyprenylcatechol 1-O-methyltransferase (rxn14029_c0), EC 2.1.1.222
   S-Adenosyl-L-methionine + 3-Polyprenylcatechol ⇌ H+ + S-Adenosyl-homocysteine + 2-Polyprenyl-6-methoxyphenol  (cytosol)
   Genes: WP_006115201.1

7. R08781 (rxn15785_c0), EC 2.1.1.64
   S-Adenosyl-L-methionine + 2-Polyprenyl-3-methyl-5-hydroxy-6-methoxy-1,4-benzoquinone ⇌ H+ + S-Adenosyl-homocysteine + Q  (cytosol)
   Genes: WP_006115201.1

8. rxn03397_c0, EC 2.1.1.201
   S-Adenosyl-L-methionine + 2-Octaprenyl-6-methoxy-1,4-benzoquinone → H+ + S-Adenosyl-homocysteine + 2-Octaprenyl-3-methyl-6-methoxy-1,4-benzoquinone  (cytosol)
   Genes: WP_006115302.1
   KEGG R04990; MetaNetX MNXR105158

9. rxn03894 (rxn03894_c0), EC 2.5.1.39
   4-Hydroxybenzoate + all-trans-Hexaprenyl diphosphate → PPi + H+ + 3-Hexaprenyl-4-hydroxybenzoate  (cytosol)
   KEGG R05616; MetaNetX MNXR100569

10. solanesyl-diphosphate:4-hydroxybenzoate nonaprenyltransferase (rxn05034_c0), EC 2.5.1.39
   4-Hydroxybenzoate + Solanesyl diphosphate → PPi + H+ + Nonaprenyl-4-hydroxybenzoate  (cytosol)
   KEGG R07273; MetaNetX MNXR110956

11. 2-Octaprenyl-6-methoxy-benzoquinol methylase (rxn09039_c0), EC 2.1.1.201
   S-Adenosyl-L-methionine + 2-Octaprenyl-6-methoxy-1,4-benzoquinol → H+ + S-Adenosyl-homocysteine + 2-Octaprenyl3-methyl-6-methoxy- 1,4-benzoquinol  (cytosol)
   Genes: WP_006115302.1

12. R08774 (rxn15783_c0), EC 2.1.1.201
   S-Adenosyl-L-methionine + 2-Polyprenyl-6-methoxy-1,4-benzoquinone → H+ + S-Adenosyl-homocysteine + 2-Polyprenyl-3-methyl-6-methoxy-1,4-benzoquinone  (cytosol)
   Genes: WP_006115302.1

Genes: WP_006115302.1, WP_006115201.1